# Aminoacyl-tRNA biosynthesis - Klebsiella pneumoniae CG43
KEGG pathway kpi00970
Organism: Klebsiella pneumoniae CG43 (Prokaryotes > Bacteria > Enterobacteria > Klebsiella)
Derived from the reference map by orthology, which does not show that the pathway is active here.
Class: Genetic Information Processing > Translation

[Reactions]
  L-Tyrosine => L-Tyrosyl-tRNA(Tyr). ATP + L-Tyrosine + tRNA(Tyr) <=> AMP + Diphosphate + L-Tyrosyl-tRNA(Tyr) (R02918, EC 6.1.1.1). Catalysed by tyrosyl-tRNA synthetase: D364_10145.
  L-Alanine => L-Alanyl-tRNA. ATP + L-Alanine + tRNA(Ala) <=> AMP + Diphosphate + L-Alanyl-tRNA (R03038, EC 6.1.1.7). Catalysed by alanyl-tRNA synthetase: D364_15440.
  L-Arginine => L-Arginyl-tRNA(Arg). ATP + L-Arginine + tRNA(Arg) <=> AMP + Diphosphate + L-Arginyl-tRNA(Arg) (R03646, EC 6.1.1.19). Catalysed by arginyl-tRNA synthetase: D364_12140.
  L-Asparagine => L-Asparaginyl-tRNA(Asn). ATP + L-Asparagine + tRNA(Asn) <=> AMP + Diphosphate + L-Asparaginyl-tRNA(Asn) (R03648, EC 6.1.1.22). Catalysed by asparaginyl-tRNA synthetase: D364_05010.
  L-Cysteine => L-Cysteinyl-tRNA(Cys). ATP + L-Cysteine + tRNA(Cys) <=> AMP + Diphosphate + L-Cysteinyl-tRNA(Cys) (R03650, EC 6.1.1.16). Catalysed by cysteinyl-tRNA synthetase: cysS (D364_02470).
  L-Glutamine => Glutaminyl-tRNA. ATP + L-Glutamine + tRNA(Gln) <=> AMP + Diphosphate + Glutaminyl-tRNA (R03652, EC 6.1.1.18). Catalysed by glutaminyl-tRNA synthetase: D364_03670.
  Glycine => Glycyl-tRNA(Gly). ATP + Glycine + tRNA(Gly) <=> AMP + Diphosphate + Glycyl-tRNA(Gly) (R03654, EC 6.1.1.14). Catalysed by glycyl-tRNA synthetase alpha chain: D364_20060; glycyl-tRNA synthetase beta chain: glyS (D364_20055).
  L-Histidine => L-Histidyl-tRNA(His). ATP + L-Histidine + tRNA(His) <=> AMP + Diphosphate + L-Histidyl-tRNA(His) (R03655, EC 6.1.1.21). Catalysed by histidyl-tRNA synthetase: hisS (D364_14610).
  L-Isoleucine => L-Isoleucyl-tRNA(Ile). ATP + L-Isoleucine + tRNA(Ile) <=> AMP + Diphosphate + L-Isoleucyl-tRNA(Ile) (R03656, EC 6.1.1.5). Catalysed by isoleucyl-tRNA synthetase: ileS (D364_00095).
  L-Leucine => L-Leucyl-tRNA. ATP + L-Leucine + tRNA(Leu) <=> AMP + Diphosphate + L-Leucyl-tRNA (R03657, EC 6.1.1.4). Catalysed by leucyl-tRNA synthetase: leuS (D364_03535).
  L-Lysine => L-Lysyl-tRNA. ATP + L-Lysine + tRNA(Lys) <=> AMP + Diphosphate + L-Lysyl-tRNA (R03658, EC 6.1.1.6). Catalysed by lysyl-tRNA synthetase, class II: lysS (D364_02580), lysS (D364_17085).
  L-Methionine => L-Methionyl-tRNA. ATP + L-Methionine + tRNA(Met) <=> AMP + Diphosphate + L-Methionyl-tRNA (R03659, EC 6.1.1.10). Catalysed by methionyl-tRNA synthetase: metG (D364_13045).
  L-Methionyl-tRNA + 10-Formyltetrahydrofolate <=> Tetrahydrofolate + N-Formylmethionyl-tRNA (R03940, EC 2.1.2.9). Catalysed by methionyl-tRNA formyltransferase: fmt (D364_18875).
  L-Phenylalanine => L-Phenylalanyl-tRNA(Phe). ATP + L-Phenylalanine + tRNA(Phe) <=> AMP + Diphosphate + L-Phenylalanyl-tRNA(Phe) (R03660, EC 6.1.1.20). Catalysed by phenylalanyl-tRNA synthetase alpha chain: D364_11150; phenylalanyl-tRNA synthetase beta chain: pheT (D364_11145).
  L-Proline => L-Prolyl-tRNA(Pro). ATP + L-Proline + tRNA(Pro) <=> AMP + Diphosphate + L-Prolyl-tRNA(Pro) (R03661, EC 6.1.1.15). Catalysed by prolyl-tRNA synthetase: D364_01005.
  L-Serine => L-Seryl-tRNA(Ser). ATP + L-Serine + tRNA(Ser) <=> AMP + Diphosphate + L-Seryl-tRNA(Ser) (R03662, EC 6.1.1.11). Catalysed by seryl-tRNA synthetase: D364_04850.
  L-Threonine => L-Threonyl-tRNA(Thr). ATP + L-Threonine + tRNA(Thr) <=> AMP + Diphosphate + L-Threonyl-tRNA(Thr) (R03663, EC 6.1.1.3). Catalysed by threonyl-tRNA synthetase: thrS (D364_11170).
  L-Tryptophan => L-Tryptophanyl-tRNA(Trp). ATP + L-Tryptophan + tRNA(Trp) <=> AMP + Diphosphate + L-Tryptophanyl-tRNA(Trp) (R03664, EC 6.1.1.2). Catalysed by tryptophanyl-tRNA synthetase: D364_19215, D364_24210.
  L-Valine => L-Valyl-tRNA(Val). ATP + L-Valine + tRNA(Val) <=> AMP + Diphosphate + L-Valyl-tRNA(Val) (R03665, EC 6.1.1.9). Catalysed by valyl-tRNA synthetase: D364_23745.
  L-Aspartate => L-Aspartyl-tRNA(Asp). tRNA(Asp) + L-Aspartate + ATP <=> L-Aspartyl-tRNA(Asp) + Diphosphate + AMP (R05577, EC 6.1.1.12). Catalysed by aspartyl-tRNA synthetase: D364_12100.
  L-Glutamate => L-Glutamyl-tRNA(Glu). tRNA(Glu) + L-Glutamate + ATP <=> L-Glutamyl-tRNA(Glu) + Diphosphate + AMP (R05578, EC 6.1.1.17). Catalysed by glutamyl-tRNA synthetase: gltX (D364_14010).
  L-Serine => L-Seryl-tRNA(Sec). ATP + L-Serine + tRNA(Sec) <=> AMP + Diphosphate + L-Seryl-tRNA(Sec) (R08218, EC 6.1.1.11). Catalysed by seryl-tRNA synthetase: D364_04850.
  L-Seryl-tRNA(Sec) => L-Selenocysteinyl-tRNA(Sec). L-Seryl-tRNA(Sec) + Selenophosphoric acid <=> L-Selenocysteinyl-tRNA(Sec) + Orthophosphate (R08219, EC 2.9.1.1). Catalysed by L-seryl-tRNA(Ser) seleniumtransferase: D364_20140, D364_23590.

[Other genes on the map]
  D364_01050: tRNA-Ala [K14218]
  D364_13990: tRNA-Ala [K14218]
  D364_13995: tRNA-Ala [K14218]
  D364_21700: tRNA-Ala [K14218]
  D364_22145: tRNA-Ala [K14218]
  D364_02490: tRNA-Arg [K14219]
  D364_13900: tRNA-Arg [K14219]
  D364_15415: tRNA-Arg [K14219]
  D364_15420: tRNA-Arg [K14219]
  D364_21890: tRNA-Arg [K14219]
  D364_12375: tRNA-Asn [K14220]
  D364_12405: tRNA-Asn [K14220]
  D364_12445: tRNA-Asn [K14220]
  D364_12455: tRNA-Asn [K14220]
  D364_01065: tRNA-Asp [K14221]
  D364_01125: tRNA-Asp [K14221]
  D364_21715: tRNA-Asp [K14221]
  D364_12245: tRNA-Cys [K14222]
  D364_03605: tRNA-Gln [K14223]
  D364_03610: tRNA-Gln [K14223]
  D364_03620: tRNA-Gln [K14223]
  D364_03625: tRNA-Gln [K14223]
  D364_14955: tRNA-Glu [K14224]
  D364_21240: tRNA-Glu [K14224]
  D364_22360: tRNA-Glu [K14224]
  D364_24170: tRNA-Glu [K14224]
  D364_12250: tRNA-Gly [K14225]
  D364_17070: tRNA-Gly [K14225]
  D364_22185: tRNA-Gly [K14225]
  D364_23205: tRNA-Gly [K14225]
  D364_21895: tRNA-His [K14226]
  D364_01045: tRNA-Ile [K14227]
  D364_21695: tRNA-Ile [K14227]
  D364_22140: tRNA-Ile [K14227]
  D364_03630: tRNA-Leu [K14228]
  D364_12240: tRNA-Leu [K14228]
  D364_18400: tRNA-Leu [K14228]
  D364_21900: tRNA-Leu [K14228]
  D364_23870: tRNA-Leu [K14228]
  D364_24615: tRNA-Leu [K14228]
  D364_24620: tRNA-Leu [K14228]
  D364_24625: tRNA-Leu [K14228]
  D364_03915: tRNA-Lys [K14229]
  D364_03925: tRNA-Lys [K14229]
  D364_03935: tRNA-Lys [K14229]
  D364_03940: tRNA-Lys [K14229]
  D364_03945: tRNA-Lys [K14229]
  D364_14030: tRNA-Lys [K14229]
  D364_03615: tRNA-Met [K14230]
  D364_03635: tRNA-Met [K14230]
  D364_16140: tRNA-Met [K14230]
  D364_16145: tRNA-Met [K14230]
  D364_16150: tRNA-Met [K14230]
  D364_17910: tRNA-Met [K14230]
  D364_18375: tRNA-Met [K14230]
  D364_17500: tRNA-Phe [K14231]
  D364_23020: tRNA-Phe [K14231]
  D364_13380: tRNA-Pro [K14232]
  D364_19950: tRNA-Pro [K14232]
  D364_21905: tRNA-Pro [K14232]
  D364_05245: tRNA-Ser [K14233]
  D364_05455: tRNA-Ser [K14233]
  D364_05485: tRNA-Ser [K14233]
  D364_12365: tRNA-Ser [K14233]
  D364_15425: tRNA-Ser [K14233]
  D364_01410: tRNA-Thr [K14234]
  D364_18815: tRNA-Thr [K14234]
  D364_22175: tRNA-Thr [K14234]
  D364_22190: tRNA-Thr [K14234]
  D364_21720: tRNA-Trp [K14235]
  D364_11295: tRNA-Tyr [K14236]
  D364_22180: tRNA-Tyr [K14236]
  D364_03920: tRNA-Val [K14237]
  D364_03930: tRNA-Val [K14237]
  D364_10305: tRNA-Val [K14237]
  D364_10310: tRNA-Val [K14237]
  D364_10315: tRNA-Val [K14237]
  D364_14015: tRNA-Val [K14237]
  D364_14020: tRNA-Val [K14237]
  D364_14025: tRNA-Val [K14237]
  D364_20540: tRNA-Sec [K14238]
